One subsystem of AGORA2 Staphylococcus epidermidis VCU105, a genome-scale metabolic model of Staphylococcus epidermidis VCU105, version 2.01: 21 reactions and 31 genes.

1. Deoxyribokinase, EC 2.7.1.15
   ATP + 2-deoxy-D-ribose => 2-deoxy-D-ribose 5-phosphate(2-) + ADP + H+  (cytosol)
   Genes: WP_002456726.1 or SEVCU105_RS09365 or WP_002470202.1

2. 2-Deoxy-D-ribose-5-phosphate acetaldehyde-lyase, EC 4.1.2.4
   2-deoxy-D-ribose 5-phosphate(2-) <=> Acetaldehyde + Glyceraldehyde 3-phosphate  (cytosol)
   Genes: SEVCU105_RS00320 or hxlA

3. Transaldolase, EC 2.2.1.2
   Glyceraldehyde 3-phosphate + Sedoheptulose 7-phosphate <=> D-Erythrose 4-phosphate + D-Fructose 6-phosphate  (cytosol)
   Genes: 904328.3.1019_41.peg

4. Sedoheptulose 1,7-bisphosphate D-glyceraldehyde-3-phosphate-lyase, EC 4.1.2.13
   Sedoheptulose 1,7-bisphosphate <=> Dihydroxyacetone phosphate + D-Erythrose 4-phosphate  (cytosol)
   Genes: SEVCU105_RS00385 or SEVCU105_RS07975

5. Transketolase, EC 2.2.1.1
   D-Erythrose 4-phosphate + D-xylulose 5-phosphate(2-) <=> D-Fructose 6-phosphate + Glyceraldehyde 3-phosphate  (cytosol)
   Genes: 904328.3.1216_42.peg

6. Transketolase, EC 2.2.1.1
   alpha-D-Ribose 5-phosphate + D-xylulose 5-phosphate(2-) <=> Glyceraldehyde 3-phosphate + Sedoheptulose 7-phosphate  (cytosol)
   Genes: 904328.3.1216_42.peg

7. ATPSedoheptulose 7-phosphate 1-phosphotransferase, EC 2.7.1.11
   ATP + Sedoheptulose 7-phosphate => ADP + H+ + Sedoheptulose 1,7-bisphosphate  (cytosol)
   Genes: SEVCU105_RS05980 or (SEVCU105_RS05195 or WP_002469116.1 or SEVCU105_RS05200)

8. 2-Deoxy-D-Ribose 1-Phosphate 1, 5-Phosphomutase Ec:5.4.2.7
   2-Deoxy-D-ribose 1-phosphate <=> 2-deoxy-D-ribose 5-phosphate(2-)  (cytosol)
   Genes: SEVCU105_RS00330 or WP_002458724.1

9. beta-D-Glucose-6-phosphateNADP+ 1-oxoreductase, EC 1.1.1.49
   beta-D-glucose 6-phosphate + NADP+ <=> 6-phospho-D-glucono-1,5-lactone + H+ + NADPH  (cytosol)
   Genes: 904328.3.1850_46.peg or 904328.3.827_46.peg or 904328.3.829_46.peg

10. 6-Phosphogluconolactonase, EC 3.1.1.31
   6-phospho-D-glucono-1,5-lactone + H2O => 6-Phospho-D-gluconate + H+  (cytosol)
   Genes: 904328.3.625_32.peg

11. Phosphogluconate Dehydrogenase, EC 1.1.1.351, 1.1.1.44
   6-Phospho-D-gluconate + NADP+ => CO2 + NADPH + D-ribulose 5-phosphate(2-)  (cytosol)
   Genes: 904328.3.1853_18.peg

12. Ribulose 5-Phosphate 3-Epimerase, EC 5.1.3.1
   D-ribulose 5-phosphate(2-) <=> D-xylulose 5-phosphate(2-)  (cytosol)
   Genes: SEVCU105_RS08530 or rpe

13. glucose 6-phosphate dehydrogenase
   D-Glucose 6-phosphate + NADP+ => 6-phospho-D-glucono-1,5-lactone + H+ + NADPH  (cytosol)
   Genes: 904328.3.1850_46.peg or 904328.3.827_46.peg or 904328.3.829_46.peg

14. gluconokinase, EC 2.7.1.12
   ATP + D-gluconate => 6-Phospho-D-gluconate + ADP + H+  (cytosol)
   Genes: SEVCU105_RS09540 or SEVCU105_RS09540

15. Phosphopentomutase, EC 5.4.2.-, 5.4.2.2, 5.4.2.7
   alpha-D-Ribose 1-phosphate <=> alpha-D-Ribose 5-phosphate  (cytosol)
   Genes: WP_002458724.1 or SEVCU105_RS00330

16. Phosphoribosylpyrophosphate Synthetase, EC 2.7.6.1
   ATP + alpha-D-Ribose 5-phosphate <=> AMP + H+ + 5-Phospho-alpha-D-ribose 1-diphosphate  (cytosol)
   Genes: EQW00_RS11410 or SEVCU105_RS10415

17. Ribokinase, EC 2.7.1.15
   ATP + D-ribose => ADP + H+ + alpha-D-Ribose 5-phosphate  (cytosol)
   Genes: WP_002470202.1 or SEVCU105_RS09365 or WP_002456726.1

18. D-Ribulokinase, EC 2.7.1.47
   ATP + D-ribulose => ADP + H+ + D-ribulose 5-phosphate(2-)  (cytosol)
   Genes: (SEVCU105_RS10125 or EQW00_RS03080) or (WP_001829971.1 or SEVCU105_RS00530)

19. L-ribulokinase (L-ribulose), EC 2.7.1.16
   ATP + L-Ribulose => ADP + H+ + L-Ribulose 5-phosphate  (cytosol)
   Genes: EQW00_RS03080 or SEVCU105_RS10125

20. Xylitol Dehydrogenase (D-Xyulose-Forming), EC 1.1.1.9
   NAD+ + xylitol <=> H+ + NADH + D-xylulose  (cytosol)
   Genes: SEVCU105_RS05180

21. Xylulokinase, EC 2.7.1.17
   ATP + D-xylulose => ADP + H+ + D-xylulose 5-phosphate(2-)  (cytosol)
   Genes: SEVCU105_RS09370

Subsystem: Pentose phosphate pathway